Organism: Homo sapiens
Category: Metabolic

Summary
A triglyceride (TG, triacylglycerol, TAG, or triacylglyceride) is an ester derived from glycerol and three fatty acids. Triglycerides are the main constituents of body fat in humans and other animals, as well as vegetable fat. They are also present in the blood to enable the bidirectional transference of adipose fat and blood glucose from the liver, and are a major component of human skin oils. (Wikipedia) De novo biosynthesis of triglycerides is also known as the phosphatidic acid pathway, and it is mainly associated with the liver and adipose tissue. All membrane-localized enzymes are coloured dark green in the image. First, dihydroxyacetone phosphate (or glycerone phosphate) from glycolysis is used by the cytosolic enzyme glycerol-3-phosphate dehydrogenase [NAD(+)] to synthesize sn-glycerol 3-phosphate. Second, the mitochondrial outer membrane enzyme glycerol-3-phosphate acyltransferase esterifies an acyl-group to the sn-1 position of sn-glycerol 3-phosphate to form 1-acyl-sn-glycerol 3-phosphate (lysophosphatidic acid or LPA). The next three steps are localized to the endoplasmic reticulum membrane. The enzyme 1-acyl-sn-glycerol-3-phosphate acyltransferase converts LPA into phosphatidic acid (1,2-diacyl-sn-glycerol 3-phosphate) by esterifying an acyl-group to the sn-2 position of the glycerol backbone. Next, magnesium-dependent phosphatidate phosphatase catalyzes the conversion of phosphatidic acid into diacylglycerol. Last, the enzyme diacylglycerol O-acyltransferase synthesizes triacylglycerol from diacylglycerol and a fatty acyl-CoA.

Reactions
1. NADH + Dihydroxyacetone phosphate + Hydrogen Ion => NAD + Glycerol 3-phosphate; catalyst: Glycerol-3-phosphate dehydrogenase [NAD(+)], cytoplasmic (GPD1)
2. Anteisoheneicosanoyl-CoA + Glycerol 3-phosphate => Coenzyme A + LPA(a-21:0/0:0); catalyst: Glycerol-3-phosphate acyltransferase 1, mitochondrial (GPAM)
3. Lauroyl-CoA + LPA(a-21:0/0:0) => Coenzyme A + PA(a-21:0/12:0); catalyst: 1-acyl-sn-glycerol-3-phosphate acyltransferase alpha (AGPAT1)
4. PA(a-21:0/12:0) + Water => DG(a-21:0/12:0/0:0) + Phosphate; catalyst: Phosphatidate phosphatase LPIN1 (LPIN1)
5. DG(a-21:0/12:0/0:0) + Anteisoheptadecanoyl-CoA => Coenzyme A + TG(a-21:0/12:0/a-17:0); catalyst: Diacylglycerol O-acyltransferase 1 (DGAT1)

Linked pathways
Glycolysis via Dihydroxyacetone phosphate

Proteins
Glycerol-3-phosphate acyltransferase 1, mitochondrial (GPAM, Q9HCL2); Glycerol-3-phosphate dehydrogenase [NAD(+)], cytoplasmic (GPD1, P21695); 1-acyl-sn-glycerol-3-phosphate acyltransferase alpha (AGPAT1, Q99943); Diacylglycerol O-acyltransferase 1 (DGAT1, O75907); Phosphatidate phosphatase LPIN1 (LPIN1, Q14693)

Metabolites
Anteisoheneicosanoyl-CoA; Anteisoheptadecanoyl-CoA; Coenzyme A; DG(a-21:0/12:0/0:0); Dihydroxyacetone phosphate; Glycerol 3-phosphate; Hydrogen Ion; LPA(a-21:0/0:0); Lauroyl-CoA; NAD; NADH; PA(a-21:0/12:0); Phosphate; TG(a-21:0/12:0/a-17:0); Water

References
PMID 18238778, PMID 21873652, PMID 16214399, PMID 8944226, PMID 24549054, PMID 7772607, PMID 14702039, PMID 17974005

Pathway: De Novo Triacylglycerol Biosynthesis TG(a-21:0/12:0/a-17:0) (SMP0037909, PW038813)